Fatty acid synthesis in an organism or community that the file does not name
Subsystem of bin_26_metaspades (gzampieri/coco_paper), a genome-scale metabolic model of an organism or community that the file does not name. It holds 11 reactions and 1 gene.
The model file names no subsystems; reactions are grouped by the subsystem or pathway that their identifiers have in BiGG, VMH, KEGG or MetaCyc, so a group may be only a fragment of its pathway.

reaction | equation | compartment | EC | gene rule | PMID
Fatty acid biosynthesis (n-C10:0) | Acetoacetyl-ACP + 11 H+ + 3 Malonyl-[acyl-carrier protein] + 8 NADPH -> 3 Acyl carrier protein + 3 CO2 + Decanoyl-ACP (n-C10:0ACP) + 4 H2O + 8 NADP+ | cytosol | - | bin_26_metaspades__11_22 | -
Fatty acid biosynthesis (n-C12:0) | Decanoyl-ACP (n-C10:0ACP) + 3 H+ + Malonyl-[acyl-carrier protein] + 2 NADPH -> Acyl carrier protein + CO2 + Dodecanoyl-ACP (n-C12:0ACP) + H2O + 2 NADP+ | cytosol | - | bin_26_metaspades__11_22 | -
Fatty acid biosynthesis (n-C14:0) | Dodecanoyl-ACP (n-C12:0ACP) + 3 H+ + Malonyl-[acyl-carrier protein] + 2 NADPH -> Acyl carrier protein + CO2 + H2O + Myristoyl-ACP (n-C14:0ACP) + 2 NADP+ | cytosol | - | bin_26_metaspades__11_22 | -
Fatty acid biosynthesis (n-C16:0) | 3 H+ + Malonyl-[acyl-carrier protein] + Myristoyl-ACP (n-C14:0ACP) + 2 NADPH -> Acyl carrier protein + CO2 + H2O + 2 NADP+ + Palmitoyl-ACP (n-C16:0ACP) | cytosol | - | bin_26_metaspades__11_22 | -
Fatty acid biosynthesis (n-C18:0) | 3 H+ + Malonyl-[acyl-carrier protein] + 2 NADPH + Palmitoyl-ACP (n-C16:0ACP) -> Acyl carrier protein + CO2 + H2O + 2 NADP+ + Octadecanoyl-ACP (n-C18:0ACP) | cytosol | - | bin_26_metaspades__11_22 | -
Fatty acid biosynthesis (n-C20:0) | 3 H+ + Malonyl-[acyl-carrier protein] + 2 NADPH + Octadecanoyl-ACP (n-C18:0ACP) -> Acyl carrier protein + CO2 + H2O + 2 NADP+ + Eicosanoyl-ACP (n-C20:0) | cytosol | - | bin_26_metaspades__11_22 | -
Fatty acid biosynthesis (n-C18:1) | 2 H+ + Malonyl-[acyl-carrier protein] + NADPH + Palmitoyl-ACP (n-C16:0ACP) -> Acyl carrier protein + CO2 + H2O + NADP+ + Cis-octadec-11-enoyl-[acyl-carrier protein] (n-C18:1) | cytosol | - | bin_26_metaspades__11_22 | -
KAS HP2 | 2 H+ + Malonyl-[acyl-carrier protein] + NADPH + Palmitoyl-ACP (n-C16:0ACP) -> (R)-3-Hydroxyoctadecanoyl-[acyl-carrier protein] + Acyl carrier protein + CO2 + NADP+ | cytosol | - | bin_26_metaspades__11_22 | -
Fatty acid biosynthesis (n-C16:1) | 2 H+ + Malonyl-[acyl-carrier protein] + Myristoyl-ACP (n-C14:0ACP) + NADPH -> Acyl carrier protein + CO2 + H2O + Cis-hexadec-9-enoyl-[acyl-carrier protein] (n-C16:1) + NADP+ | cytosol | - | bin_26_metaspades__11_22 | -
KAS HP | 2 H+ + Malonyl-[acyl-carrier protein] + Myristoyl-ACP (n-C14:0ACP) + NADPH -> R-3-hydroxypalmitoyl-[acyl-carrier protein] + Acyl carrier protein + CO2 + NADP+ | cytosol | - | bin_26_metaspades__11_22 | -
Fatty acid biosynthesis (n-C14:1) | Dodecanoyl-ACP (n-C12:0ACP) + 2 H+ + Malonyl-[acyl-carrier protein] + NADPH -> Acyl carrier protein + CO2 + H2O + NADP+ + Cis-tetradec-7-enoyl-[acyl-carrier protein] (n-C14:1) | cytosol | - | bin_26_metaspades__11_22 | -